Lipids in an organism or community that the file does not name
Subsystem of lane122s000533_bin.10.p (franciscozorrilla/soil_auxo), a genome-scale metabolic model of an organism or community that the file does not name. It holds 11 reactions and 9 genes.
The model file names no subsystems; reactions are grouped by the subsystem or pathway that their identifiers have in BiGG, VMH, KEGG or MetaCyc, so a group may be only a fragment of its pathway.

1. Acetyl CoA C acyltransferase  decanoyl CoA (ACACT5r_1), EC 2.3.1.16
   Acetyl-CoA + Decanoyl CoA ⇌ 3-Oxododecanoyl-CoA + CoA  (cytosol)
   Genes: NODE_5_length_225508_cov_195_853064_27

2. Acetyl CoA C acyltransferase  dodecanoyl CoA (ACACT6r_1)
   Acetyl-CoA + Dodecanoyl CoA n C120CoA ⇌ 3-Oxotetradecanoyl-CoA + CoA  (cytosol)
   Genes: NODE_5_length_225508_cov_195_853064_27

3. Acyl CoA dehydrogenase  2 methylbutnoyl CoA (ACOAD20), EC 1.3.99.2
   2 2-Methylbutanoyl-CoA + O2 → 2 Trans-2-Methylbut-2-enoyl-CoA + 2 H2O  (cytosol)
   Genes: NODE_2_length_928667_cov_181_761190_74

4. Acyl CoA dehydrogenase  decanoyl CoA (ACOAD4_1), EC 1.3.99.3
   Decanoyl CoA + NAD+ ⇌ Trans-Dec-2-enoyl-CoA + H+ + NADH  (cytosol)

5. Acyl CoA dehydrogenase  dodecanoyl CoA (ACOAD5_1)
   Dodecanoyl CoA n C120CoA + NAD+ ⇌ H+ + NADH + Trans Dodec 2 enoyl CoA  (cytosol)

6. 3 hydroxyacyl CoA dehydratase  3 hydroxydodecanoyl CoA (ECOAH5_1), EC 4.2.1.17, 4.2.1.74
   (S)-3-Hydroxydodecanoyl-CoA ⇌ H2O + Trans Dodec 2 enoyl CoA  (cytosol)
   Genes: NODE_5_length_225508_cov_195_853064_196 or NODE_7_length_113507_cov_229_418593_68

7. Enoyl CoA hydratase  bacterial (ECOAH2c), EC 4.2.1.17
   2-Methylprop-2-enoyl-CoA + H2O + H+ ⇌ S 3 Hydroxyisobutyryl CoA C25H38N7O18P3S  (cytosol)
   Genes: NODE_5_length_225508_cov_195_853064_196 or NODE_7_length_113507_cov_229_418593_68

8. 3 hydroxyacyl CoA dehydrogenase  acetoacetyl CoA (HACD1_1), EC 1.1.1.35
   Acetoacetyl-CoA + H+ + NADH ⇌ S 3 Hydroxybutyryl CoA + NAD+  (cytosol)
   Genes: NODE_5_length_225508_cov_195_853064_186

9. 3 hydroxyacyl CoA dehydratase  3 hydroxybutanoyl CoA (ECOAH1_1), EC 4.2.1.150, 4.2.1.17, 4.2.1.55
   S 3 Hydroxybutyryl CoA ⇌ Crotonoyl-CoA + H2O  (cytosol)
   Genes: NODE_5_length_225508_cov_195_853064_196 or NODE_7_length_113507_cov_229_418593_68

10. 3 hydroxyacyl CoA dehydrogenase (HACOADr)
   3-Hydroxy-2-methylpropanoate + NAD+ → H+ + S Methylmalonate semialdehyde + NADH  (cytosol)

11. B-ketoacyl synthetase (n-C14:0) (KAS2), EC 2.3.1.41
   Acetyl-CoA + 17 H+ + 6 Malonyl CoA + 12 NADPH → 6 CO2 + 7 CoA + 5 H2O + 12 NADP+ + Tetradecanoate (n-C14:0)  (cytosol)
   Genes: (NODE_1_length_1213536_cov_153_180221_629 and NODE_1_length_1213536_cov_153_180221_864 and NODE_3_length_481257_cov_229_487344_432) or (NODE_1_length_1213536_cov_153_180221_629 and NODE_2_length_928667_cov_181_761190_714 and NODE_3_length_481257_cov_229_487344_432)